One subsystem of AGORA2 Salmonella enterica subsp enterica serovar Paratyphi A str JX05 19, a genome-scale metabolic model of Salmonella enterica subsp enterica serovar Paratyphi A str JX05 19, version 2.01: 8 reactions and 12 genes.

- L-3-Cyanoalanine + L-glutamate + proton ⇌ gamma-Glutamyl-beta-cyanoalanine + Water in the cytosol. (5-Glutamyl)-peptide:amino-acid 5-glutamyltransferase (EC 2.3.2.2), encoded by JXSPA_RS22280.
- L-3-Cyanoalanine + L-glutamate + 2 proton → gamma-Glutamyl-3-aminopropiononitrile + Carbon dioxide + Water in the cytosol. (5-Glutamyl)-peptide:amino-acid 5-glutamyltransferase (EC 2.3.2.2), encoded by JXSPA_RS22280.
- L-cysteinylglycine + Water → L-cysteine + Glycine in the cytosol. Alanyl Aminopeptidase (Cys-Gly) (EC 3.4.11.1, 3.4.11.2, 3.4.11.23, 3.4.13.-, 3.4.13.18), encoded by JXSPA_RS07920 or JXSPA_RS26290 or JXSPA_RS14920 or JXSPA_RS17930 or JXSPA_RS15460 or JXSPA_RS08400 or (JXSPA_RS15460 or JXSPA_RS26515).
- ATP + L-cysteine + L-glutamate → ADP + gamma-L-Glutamyl-L-cysteine + proton + hydrogenphosphate in the cytosol. Gamma-Glutamylcysteine Synthetase (EC 6.3.2.2), encoded by JXSPA_RS18955.
- ATP + gamma-L-Glutamyl-L-cysteine + Glycine → ADP + Reduced glutathione + proton + hydrogenphosphate in the cytosol. Glutathione Synthetase (EC 6.3.2.3), encoded by JXSPA_RS20205.
- 2 Reduced glutathione + Hydrogen peroxide → Oxidized glutathione + 2 Water in the cytosol. Glutathione Peroxidase (EC 1.11.1.9), encoded by JXSPA_RS13590.
- 2 Reduced glutathione + Nicotinamide adenine dinucleotide phosphate ⇌ Oxidized glutathione + proton + Nicotinamide adenine dinucleotide phosphate - reduced in the cytosol. glutathione disulfide reductase (EC 1.8.1.7), encoded by JXSPA_RS22525.
- L-cysteinylglycine + L-glutamate → Reduced glutathione + Water in the cytosol. Gamma-glutamyltransferase (EC 2.3.2.2), encoded by JXSPA_RS22280.

Subsystem: Glutathione metabolism